One subsystem of Path2Models BMID000000142339, a genome-scale metabolic model of Mycobacterium canettii CIPT 140070017: 26 reactions and 40 genes.
The model assigns no subsystems; reactions are grouped by the KEGG pathway of their KEGG reaction, so a group may be only a fragment of its pathway. Arrows are two-way because the pipeline did not curate directions.

1. oxalosuccinate carboxy-lyase (2-oxoglutarate-forming), EC 1.1.1.41, 1.1.1.42, 4.1.1.-
   H(+) + oxalatosuccinate(3-) ⇌ CO(2) + 2-oxoglutarate  (intracellular)
   Genes: BN45_10078 or BN45_60383

2. 2-oxoglutarate:ferredoxin oxidoreductase (decarboxylating), EC 1.2.7.3
   2 H(+) + CO(2) + 2 reduced ferredoxin + succinyl-CoA(5-) ⇌ CoA + 2 oxidized ferredoxin + 2-oxoglutarate  (intracellular)
   Genes: BN45_50836 or BN45_50837 or BN45_10511 or BN45_20064 or BN45_50542 or BN45_60341

3. Isocitrate:NAD+ oxidoreductase (decarboxylating), EC 1.1.1.286, 1.1.1.41
   NAD(+) + isocitrate(3-) ⇌ NADH(2-) + CO(2) + 2-oxoglutarate  (intracellular)
   Genes: BN45_10078 or BN45_60383

4. R00621, EC 1.2.4.2
   2 H(+) + 2-oxoglutarate + Thiamine diphosphate ⇌ CO(2) + 3-Carboxy-1-hydroxypropyl-ThPP  (intracellular)
   Genes: BN45_10511 or BN45_20064 or BN45_50542 or BN45_50836 or BN45_50837 or BN45_60341

5. R03316, EC 1.2.4.2
   [Dihydrolipoyllysine-residue succinyltransferase] S-succinyldihydrolipoyllysine + Thiamine diphosphate ⇌ 3-Carboxy-1-hydroxypropyl-ThPP + Enzyme N6-(lipoyl)lysine  (intracellular)
   Genes: BN45_10511 or BN45_20064 or BN45_50542 or BN45_50836 or BN45_50837 or BN45_60341

6. R03270, EC 1.2.4.1
   H(+) + [Dihydrolipoyllysine-residue acetyltransferase] S-acetyldihydrolipoyllysine + Thiamine diphosphate ⇌ 2-Hydroxyethyl-ThPP + Enzyme N6-(lipoyl)lysine  (intracellular)
   Genes: BN45_20131 or BN45_50573 or BN45_50879 or BN45_50880 or BN45_10511 or BN45_20064 or BN45_50878 or BN45_60341

7. pyruvate:thiamin diphosphate acetaldehydetransferase (decarboxylating), EC 1.2.4.1, 2.2.1.6, 4.1.1.1
   H(+) + H(+) + pyruvate + Thiamine diphosphate ⇌ CO(2) + 2-Hydroxyethyl-ThPP  (intracellular)
   Genes: BN45_20131 or BN45_50573 or BN45_50879 or BN45_50880 or BN45_50083 or BN45_51425 or BN45_51426 or BN45_70128 or BN45_90004 or BN45_10511 or BN45_20064 or BN45_50878 or BN45_60341

8. GTP:oxaloacetate carboxy-lyase (adding GTP;phosphoenolpyruvate-forming), EC 4.1.1.32
   H(+) + oxaloacetate + GTP ⇌ CO(2) + GDP(2-) + phosphoenolpyruvate  (intracellular)
   Genes: BN45_10233

9. ITP:oxaloacetate carboxy-lyase (adding ITP; phosphoenolpyruvate-forming), EC 4.1.1.32, 4.1.1.49
   H(+) + CO(2) + phosphoenolpyruvate + IDP ⇌ ITP(3-) + oxaloacetate  (intracellular)
   Genes: BN45_10233

10. Succinate:CoA ligase (IDP-forming), EC 6.2.1.4
   H(+) + phosphate + IDP + succinyl-CoA(5-) ⇌ CoA + succinate(2-) + ITP(3-)  (intracellular)
   Genes: BN45_20259 or BN45_20260

11. Succinate:CoA ligase (ADP-forming), EC 6.2.1.4, 6.2.1.5
   ADP + phosphate + succinyl-CoA(5-) ⇌ CoA + succinate(2-) + ATP  (intracellular)
   Genes: BN45_20259 or BN45_20260

12. Succinate:CoA ligase (GDP-forming), EC 6.2.1.4
   H(+) + CoA + succinate(2-) + GTP ⇌ GDP(2-) + phosphate + succinyl-CoA(5-)  (intracellular)
   Genes: BN45_20259 or BN45_20260

13. succinyl-CoA:enzyme N6-(dihydrolipoyl)lysine S-succinyltransferase, EC 2.3.1.61
   dihydrolipoylprotein + succinyl-CoA(5-) ⇌ CoA + [Dihydrolipoyllysine-residue succinyltransferase] S-succinyldihydrolipoyllysine  (intracellular)
   Genes: BN45_50542 or BN45_10511 or BN45_20064 or BN45_50836 or BN45_50837 or BN45_60341

14. Succinate:ubiquinone oxidoreductase, EC 1.3.5.1
   succinate(2-) + Ubiquinone ⇌ Ubiquinol + fumarate(2-)  (intracellular)
   Genes: BN45_10271 or BN45_10272 or BN45_40028 or BN45_40029 or BN45_40030 or BN45_40031 or BN45_60357 or BN45_60358 or BN45_60359 or BN45_60360

15. (S)-malate hydro-lyase (fumarate-forming), EC 4.2.1.2
   H2O + fumarate(2-) ⇌ (S)-malate  (intracellular)
   Genes: BN45_30140

16. (S)-malate:NAD+ oxidoreductase, EC 1.1.1.299, 1.1.1.37, 1.1.1.38
   H(+) + NADH(2-) + oxaloacetate ⇌ NAD(+) + (S)-malate  (intracellular)
   Genes: BN45_30303

17. enzyme N6-(dihydrolipoyl)lysine:NAD+ oxidoreductase, EC 1.8.1.4
   H(+) + NADH(2-) + Enzyme N6-(lipoyl)lysine ⇌ dihydrolipoylprotein + NAD(+)  (intracellular)
   Genes: BN45_10511 or BN45_20064 or BN45_60341 or BN45_50542 or BN45_50836 or BN45_50837 or BN45_20131 or BN45_50573 or BN45_50878 or BN45_50879 or BN45_50880

18. acetyl-CoA:enzyme N6-(dihydrolipoyl)lysine S-acetyltransferase, EC 2.3.1.12
   dihydrolipoylprotein + acetyl-CoA(4-) ⇌ CoA + [Dihydrolipoyllysine-residue acetyltransferase] S-acetyldihydrolipoyllysine  (intracellular)
   Genes: BN45_50878 or BN45_10511 or BN45_20064 or BN45_20131 or BN45_50573 or BN45_50879 or BN45_50880 or BN45_60341

19. acetyl-CoA:oxaloacetate C-acetyltransferase (thioester-hydrolysing), EC 2.3.3.1, 2.3.3.3, 4.1.3.7
   H2O + acetyl-CoA(4-) + oxaloacetate ⇌ H(+) + CoA + citrate  (intracellular)
   Genes: BN45_20181 or BN45_20188 or BN45_30181 or BN45_50881 or BN45_60063

20. citrate hydro-lyase (cis-aconitate-forming), EC 4.2.1.3, 4.2.1.4
   H2O + cis-aconitate(3-) ⇌ citrate  (intracellular)
   Genes: BN45_30574

21. acetyl-CoA:oxaloacetate C-acetyltransferase [(pro-S)-carboxymethyl-forming, ADP-phosphorylating], EC 2.3.3.8, 4.1.3.6
   CoA + citrate + ATP ⇌ acetyl-CoA(4-) + oxaloacetate + ADP + phosphate  (intracellular)
   Genes: BN45_20181 or BN45_20188 or BN45_30181 or BN45_50881 or BN45_60063

22. pyruvate:ferredoxin 2-oxidoreductase (CoA-acetylating), EC 1.2.7.-, 1.2.7.1
   H(+) + CO(2) + reduced ferredoxin + acetyl-CoA(4-) ⇌ CoA + oxidized ferredoxin + pyruvate  (intracellular)
   Genes: BN45_10511 or BN45_20064 or BN45_20131 or BN45_50573 or BN45_50878 or BN45_50879 or BN45_50880 or BN45_60341

23. Pyruvate:carbon-dioxide ligase (ADP-forming), EC 6.4.1.1
   pyruvate + ATP + bicarbonate ⇌ H(+) + oxaloacetate + ADP + phosphate  (intracellular)
   Genes: BN45_51381

24. ATP:oxaloacetate carboxy-lyase (transphosphorylating;phosphoenolpyruvate-forming), EC 4.1.1.49
   CO(2) + ADP + phosphoenolpyruvate ⇌ ATP + oxaloacetate  (intracellular)
   Genes: BN45_10233

25. Isocitrate:NADP+ oxidoreductase, EC 1.1.1.42
   H(+) + oxalatosuccinate(3-) + NADPH ⇌ NADP(+) + isocitrate(3-)  (intracellular)
   Genes: BN45_10078 or BN45_60383

26. isocitrate hydro-lyase (cis-aconitate-forming), EC 4.2.1.3
   H2O + cis-aconitate(3-) ⇌ isocitrate(3-)  (intracellular)
   Genes: BN45_30574

Genes: BN45_20131, BN45_50573, BN45_50879, BN45_50880, BN45_50083, BN45_51425, BN45_51426, BN45_70128, BN45_90004, BN45_10511, BN45_20064, BN45_50878, BN45_60341, BN45_50542, BN45_50836, BN45_50837, BN45_10233, BN45_20259, BN45_20260, BN45_10078, BN45_60383, BN45_30140, BN45_30574, BN45_20181, BN45_20188, BN45_30181, BN45_50881, BN45_60063, BN45_30303, BN45_51381, BN45_10271, BN45_10272, BN45_40028, BN45_40029, BN45_40030, BN45_40031, BN45_60357, BN45_60358, BN45_60359, BN45_60360

Subsystem: Citrate cycle (TCA cycle)